One subsystem of Path2Models BMID000000140333, a genome-scale metabolic model of Phycisphaera mikurensis (strain NBRC 102666 / KCTC 22515 / FYK2301M01): 4 reactions and 6 genes.
The model assigns no subsystems; reactions are grouped by the KEGG pathway of their KEGG reaction, so a group may be only a fragment of its pathway. Arrows are two-way because the pipeline did not curate directions.

1. dTDP-6-deoxy-L-talose:NADP+ 4-oxidoreductase, EC 1.1.1.133, 1.1.1.134
   H(+) + dTDP-4-dehydro-6-deoxy-L-mannose(2-) + NADPH <=> NADP(+) + dTDP-6-deoxy-beta-L-mannose  (intracellular)
   Genes: PSMK_04200

2. dTDP-4-dehydro-6-deoxy-D-glucose 3,5-epimerase, EC 5.1.3.13
   dTDP-4-dehydro-6-deoxy-L-mannose(2-) <=> dTDP-4-dehydro-6-deoxy-alpha-D-glucose  (intracellular)
   Genes: PSMK_02750 or PSMK_04190

3. dTDPglucose 4,6-hydro-lyase, EC 4.2.1.46
   H2O + dTDP-4-dehydro-6-deoxy-alpha-D-glucose <=> dTDP-alpha-D-glucose  (intracellular)
   Genes: PSMK_04210 or PSMK_28650

4. dTTP:alpha-D-glucose-1-phosphate thymidylyltransferase, EC 2.7.7.24, 2.7.7.33
   H(+) + diphosphate(3-) + dTDP-alpha-D-glucose <=> H(+) + dTTP(3-) + alpha-D-glucose 1-phosphate(2-)  (intracellular)
   Genes: PSMK_04330

Genes: PSMK_04200, PSMK_02750, PSMK_04190, PSMK_04210, PSMK_28650, PSMK_04330

Subsystem: Polyketide sugar unit biosynthesis